One subsystem of Path2Models BMID000000142347, a genome-scale metabolic model of Aequorivita sublithincola (strain DSM 14238 / LMG 21431 / ACAM 643 / 9-3): 9 reactions and 13 genes.
The model assigns no subsystems; reactions are grouped by the KEGG pathway of their KEGG reaction, so a group may be only a fragment of its pathway. Arrows are two-way because the pipeline did not curate directions.

reaction | equation | compartment | EC | gene rule | PMID
L-Glutamate:ammonia ligase (ADP-forming) | H(+) + L-glutamine zwitterion + ADP + phosphate <=> NH4(+) + ATP + L-glutamate | intracellular | 6.3.1.2 | Aeqsu_0411 or Aeqsu_2190 | -
L-glutamate:NAD+ oxidoreductase (deaminating) | H2O + NAD(+) + L-glutamate <=> H(+) + NADH(2-) + NH4(+) + 2-oxoglutarate | intracellular | 1.4.1.2, 1.4.1.3, 1.4.1.4 | Aeqsu_1470 or Aeqsu_1554 or Aeqsu_0451 or Aeqsu_0519 | -
L-Glutamate:NADP+ oxidoreductase (deaminating) | H2O + NADP(+) + L-glutamate <=> H(+) + NH4(+) + 2-oxoglutarate + NADPH | intracellular | 1.4.1.13, 1.4.1.2, 1.4.1.3, 1.4.1.4 | Aeqsu_1470 or Aeqsu_1554 or Aeqsu_0451 or Aeqsu_0519 | -
L-glutamate:NAD+ oxidoreductase (transaminating) | H(+) + NADH(2-) + 2-oxoglutarate + L-glutamine zwitterion <=> NAD(+) + 2 L-glutamate | intracellular | 1.4.1.14 | Aeqsu_0451 or Aeqsu_0519 or Aeqsu_1470 or Aeqsu_1554 or Aeqsu_1203 or Aeqsu_2598 or Aeqsu_2916 | -
L-Glutamate:NADP+ oxidoreductase (transaminating) | H(+) + 2-oxoglutarate + L-glutamine zwitterion + NADPH <=> NADP(+) + 2 L-glutamate | intracellular | 1.4.1.13 | Aeqsu_0451 or Aeqsu_0519 or Aeqsu_1470 or Aeqsu_1554 or Aeqsu_1203 or Aeqsu_2598 or Aeqsu_2916 | -
nitric-oxide:ferricytochrome-c oxidoreductase | H2O + nitric oxide + ferricytochrome c <=> H(+) + nitrite + ferrocytochrome c | intracellular | 1.7.2.1 | Aeqsu_0109 | -
nitrogen:ferricytochrome-c oxidoreductase (N2O-forming) | H2O + 2 ferricytochrome c + dinitrogen <=> 2 H(+) + 2 ferrocytochrome c + dinitrogen oxide | intracellular | 1.7.2.4 | Aeqsu_0143 | -
nitric-oxide:oxidized azurin oxidoreductase | H2O + nitric oxide + an oxidized azurin <=> H(+) + nitrite + a reduced azurin | intracellular | 1.7.2.1 | Aeqsu_0109 | -
carbonate hydro-lyase (carbon-dioxide-forming) | H(+) + bicarbonate <=> CO(2) + H2O | intracellular | 1.6.5.4, 4.2.1.1 | Aeqsu_0625 or Aeqsu_2753 | -

Subsystem: Nitrogen metabolism